One subsystem of outputD (diCenzo-GC/Tn-Core), a genome-scale metabolic model of an organism or community that the file does not name: 8 reactions and 5 genes.
The model file names no subsystems; reactions are grouped by the subsystem or pathway that their identifiers have in BiGG, VMH, KEGG or MetaCyc, so a group may be only a fragment of its pathway.

- NADP + 5-Methyltetrahydrofolate <-> H+ + NADPH + 5-10-Methylenetetrahydrofolate in the cytosol. 5-methyltetrahydrofolate:NADP+ oxidoreductase (EC 1.5.1.20), encoded by smc01843.
- NAD + 5-Methyltetrahydrofolate <-> H+ + NADH + 5-10-Methylenetetrahydrofolate in the cytosol. 5-methyltetrahydrofolate:NAD+ oxidoreductase (EC 1.5.1.20), encoded by smc01843.
- NADP + 5-10-Methylenetetrahydrofolate <-> NADPH + 5-10-Methenyltetrahydrofolate in the cytosol. 5,10-methylenetetrahydrofolate:NADP+ oxidoreductase (EC 1.5.1.5), encoded by (smc03059) and (smc03059).
- H2O + 5-10-Methenyltetrahydrofolate <-> H+ + 10-Formyltetrahydrofolate in the cytosol. 5,10-Methenyltetrahydrofolate 5-hydrolase(decyclizing) (EC 3.5.4.9), encoded by ((smc03059) and (smc03059)) or smc02728.
- ATP + Formate + Tetrahydrofolate <-> ADP + Phosphate + 10-Formyltetrahydrofolate in the cytosol. Formate:tetrahydrofolate ligase (ADP-forming) (EC 6.3.4.3), encoded by smc02728.
- 10-Formyltetrahydrofolate + L-Methionyl-tRNA -> Tetrahydrofolate + N-Formylmethionyl-tRNA in the cytosol. L-Methionyl-tRNA formyltransferase (EC 2.1.2.9), encoded by smc01100.
- NADP + Tetrahydrofolate <-> H+ + NADPH + Dihydrofolate in the cytosol. 5,6,7,8-Tetrahydrofolate:NADP+ oxidoreductase (EC 1.5.1.3), encoded by smc01442.
- NADP + Dihydrofolate <-> H+ + NADPH + Folate in the cytosol. Dihydrofolate:NADP+ oxidoreductase (EC 1.5.1.3), encoded by smc01442.

Subsystem: One carbon pool by folate